One subsystem of Path2Models BMID000000140208, a genome-scale metabolic model of Yersinia pseudotuberculosis serotype O:3 (strain YPIII): 14 reactions and 10 genes.
The model assigns no subsystems; reactions are grouped by the KEGG pathway of their KEGG reaction, so a group may be only a fragment of its pathway. Arrows are two-way because the pipeline did not curate directions.

- H(+) + UDP-N-acetylmuramoyl-L-alanyl-D-glutamyl-6-carboxy-L-lysyl-D-alanyl-D-alanine + ADP + phosphate <=> UDP-N-acetylmuramoyl-L-alanyl-D-gamma-glutamyl-meso-2,6-diaminoheptanedioate(4-) + ATP + D-alanyl-D-alanine in the intracellular. UDP-N-acetylmuramoyl-L-alanyl-D-glutamyl-meso-2,6-diaminoheptanedioate:D-alanyl-D-alanine ligase(ADP-forming) (EC 6.3.2.10, 6.3.2.15), encoded by YPK_3522. KEGG R04617.
- H(+) + D-alanyl-D-alanine + ADP + phosphate <=> 2 D-alanine zwitterion + ATP in the intracellular. D-alanine:D-alanine ligase (ADP-forming) (EC 6.3.2.4), encoded by YPK_3516. KEGG R01150.
- H(+) + ADP + UDP-N-acetyl-alpha-D-muramoyl-L-alanyl-gamma-D-glutamyl-L-lysyl-D-alanyl-D-alanine + phosphate <=> ATP + D-alanyl-D-alanine + UDP-N-acetylmuramoyl-L-alanyl-D-gamma-glutamyl-L-lysine(3-) in the intracellular. UDP-N-acetylmuramoyl-L-alanyl-D-glutamyl-L-lysine:alanyl-D-alanine ligase (ADP-forming) (EC 6.3.2.10), encoded by YPK_3522. KEGG R04573.
- H(+) + UDP-N-acetylmuramoyl-L-alanyl-D-gamma-glutamyl-meso-2,6-diaminoheptanedioate(4-) + ADP + phosphate <=> ATP + meso-2,6-diaminopimelic acid dizwitterion + UDP-N-acetylmuramoyl-L-alanyl-D-glutamate(4-) in the intracellular. UDP-N-acetylmuramoyl-L-alanyl-D-glutamate:(L)-meso-2,6-diaminoheptanedioate gamma-ligase (ADP-forming) (EC 6.3.2.13), encoded by YPK_3523. KEGG R02788.
- H(+) + ADP + phosphate + UDP-N-acetylmuramoyl-L-alanyl-D-glutamate(4-) <=> UDP-N-acetylmuramoyl-L-alaninate(3-) + ATP + D-glutamate in the intracellular. UDP-N-acetylmuramoyl-L-alanine:D-glutamate ligase(ADP-forming) (EC 6.3.2.9), encoded by YPK_3520. KEGG R02783.
- H(+) + UDP-N-acetylmuramoyl-L-alaninate(3-) + ADP + phosphate <=> ATP + L-alanine zwitterion + UDP-N-acetyl-alpha-D-muramate in the intracellular. UDP-N-acetylmuramate:L-alanine ligase (ADP-forming) (EC 6.3.2.8), encoded by YPK_3517. KEGG R03193.
- H(+) + NADH(2-) + UDP-N-acetyl-3-O-(1-carboxylatovinyl)-alpha-D-glucosamine <=> UDP-N-acetyl-alpha-D-muramate + NAD(+) in the intracellular. UDP-N-acetylmuramate:NADP+ oxidoreductase (EC 1.1.1.158), encoded by YPK_0326. KEGG R03191.
- H(+) + UDP-N-acetyl-3-O-(1-carboxylatovinyl)-alpha-D-glucosamine + NADPH <=> NADP(+) + UDP-N-acetyl-alpha-D-muramate in the intracellular. UDP-N-acetylmuramate:NADP+ oxidoreductase (EC 1.1.1.158), encoded by YPK_0326. KEGG R03192.
- H2O + Undecaprenyl diphosphate <=> H(+) + ditrans,octacis-undecaprenyl phosphate + phosphate in the intracellular. undecaprenyl-diphosphate phosphohydrolase (EC 3.6.1.27), encoded by YPK_0640. KEGG R05627.
- undecaprenyldiphosphonato-N-acetylmuramoyl-L-alanyl-D-gamma-glutamyl-L-lysyl-D-alanyl-D-alanine + UMP(2-) <=> UDP-N-acetyl-alpha-D-muramoyl-L-alanyl-gamma-D-glutamyl-L-lysyl-D-alanyl-D-alanine + ditrans,octacis-undecaprenyl phosphate in the intracellular. UDPMurAc(oyl-L-Ala-D-gamma-Glu-L-Lys-D-Ala-D-Ala):undecaprenyl-phosphate phospho-N-acetylmuramoyl-pentapeptide-transferase (EC 2.7.8.13), encoded by YPK_3521. KEGG R05629.
- UDP-N-acetylmuramoyl-L-alanyl-D-glutamyl-6-carboxy-L-lysyl-D-alanyl-D-alanine + ditrans,octacis-undecaprenyl phosphate <=> N-acetylmuramoyl-L-alanyl-D-glutamyl-meso-2,6-diaminopimelyl-D-alanyl-D-alanine-diphosphoundecaprenol + UMP(2-) in the intracellular. UDP-N-acetylmuramoyl-L-alanyl-gamma-D-glutamyl-meso-2,6-diaminopimeloyl-D-alanyl-D-alanine:undecaprenyl-phosphate phospho-N-acetylmuramoyl-pentapeptide-transferase (EC 2.7.8.13), encoded by YPK_3521. KEGG R05630.
- H(+) + N-acetylmuramoyl-L-alanyl-D-glutamyl-meso-2,6-diaminopimelyl-D-alanyl-D-alanine-diphosphoundecaprenyl-N-acetylglucosamine + UDP <=> N-acetylmuramoyl-L-alanyl-D-glutamyl-meso-2,6-diaminopimelyl-D-alanyl-D-alanine-diphosphoundecaprenol + UDP-N-acetyl-alpha-D-glucosamine(2-) in the intracellular. UDP-N-acetyl-D-glucosamine:undecaprenyl-diphospho-N-acetylmuramoyl-L-alanyl-gamma-D-glutamyl-meso-2,6-diaminopimeloyl-D-alanyl-D-alanine 4-beta-N-acetylglucosaminlytransferase (EC 2.4.1.227), encoded by YPK_3518. KEGG R05032, R06174.
- UDP-N-acetyl-alpha-D-glucosamine(2-) + phosphoenolpyruvate <=> UDP-N-acetyl-3-O-(1-carboxylatovinyl)-alpha-D-glucosamine + phosphate in the intracellular. Phosphoenolpyruvate:UDP-N-acetyl-D-glucosamine 1-carboxyvinyl-transferase (EC 2.5.1.7), encoded by YPK_0518. KEGG R00660.
- H(+) + undecaprenyldiphosphonato-N-acetyl-(N-acetylglucosaminyl)muramoyl-L-alanyl-gamma-D-glutamyl-L-lysyl-D-alanyl-D-alanine + UDP <=> undecaprenyldiphosphonato-N-acetylmuramoyl-L-alanyl-D-gamma-glutamyl-L-lysyl-D-alanyl-D-alanine + UDP-N-acetyl-alpha-D-glucosamine(2-) in the intracellular. UDP-N-acetyl-D-glucosamine:N-acetyl-alpha-D-muramyl(oyl-L-Ala-gamma-D-Glu-L-Lys-D-Ala-D-Ala)-diphosphoundecaprenol 4-beta-N-acetylglucosaminlytransferase (EC 2.4.1.227), encoded by YPK_3518. KEGG R05662, R06173.

Subsystem: Peptidoglycan biosynthesis